Nucleotide metabolism - Pseudomonas palleroniana
KEGG pathway ppae01232
Organism: Pseudomonas palleroniana (Prokaryotes > Bacteria > other Gammaproteobacteria > Pseudomonas)
The steps and any description are KEGG's general ones. This genome's genes are matched to them by orthology.
Class: Pathway map

Deoxyribonucleotide biosynthesis, ADP/GDP/CDP/UDP => dATP/dGTP/dCTP/dUTP (module M00053, complete in this genome)
Step 1: ADP => dADP. dADP + Thioredoxin disulfide + H2O <=> Thioredoxin + ADP (R02017, EC 1.17.4.1). Catalysed by ribonucleoside-diphosphate reductase alpha chain: LDL65_03895; ribonucleoside-diphosphate reductase beta chain: LDL65_04295, LDL65_23595.
Step 2: dADP <=> dATP. ATP + dADP <=> ADP + dATP (R01137, EC 2.7.4.6). Catalysed by nucleoside-diphosphate kinase: ndk (LDL65_05865).
Step 3: New starting compound: GDP => dGDP. dGDP + Thioredoxin disulfide + H2O <=> GDP + Thioredoxin (R02019, EC 1.17.4.1). Catalysed by ribonucleoside-diphosphate reductase alpha chain: LDL65_03895; ribonucleoside-diphosphate reductase beta chain: LDL65_04295, LDL65_23595.
Step 4: dGDP <=> dGTP. ATP + dGDP <=> ADP + dGTP (R01857, EC 2.7.4.6). Catalysed by nucleoside-diphosphate kinase: ndk.
Step 5: New starting compound: CDP => dCDP. dCDP + Thioredoxin disulfide + H2O <=> Thioredoxin + CDP (R02024, EC 1.17.4.1). Catalysed by ribonucleoside-diphosphate reductase alpha chain: LDL65_03895; ribonucleoside-diphosphate reductase beta chain: LDL65_04295, LDL65_23595.
Step 6: dCDP <=> dCTP. ATP + dCDP <=> ADP + dCTP (R02326, EC 2.7.4.6). Catalysed by nucleoside-diphosphate kinase: ndk.
Step 7: New starting compound: UDP <=> dUDP. dUDP + Thioredoxin disulfide + H2O <=> Thioredoxin + UDP (R02018, EC 1.17.4.1). Catalysed by ribonucleoside-diphosphate reductase alpha chain: LDL65_03895; ribonucleoside-diphosphate reductase beta chain: LDL65_04295, LDL65_23595.
Step 8: dUDP <=> dUTP. ATP + dUDP <=> ADP + dUTP (R02331, EC 2.7.4.6). Catalysed by nucleoside-diphosphate kinase: ndk.

Pyrimidine deoxyribonucleotide biosynthesis, UDP => dTTP (module M00938, complete in this genome)
Step 1: UDP <=> dUDP. Reaction R02018 (LDL65_03895, LDL65_04295, LDL65_23595), as in step 7 of module M00053.
Step 2: dUDP <=> dUTP. Reaction R02331 (ndk), as in step 8 of module M00053.
Step 3: dUTP => dUMP. dUTP + H2O <=> dUMP + Diphosphate (R02100, EC 3.6.1.23). Catalysed by dUTP diphosphatase: dut (LDL65_10380).
Step 4: dUMP => dTMP. dUMP + 5,10-Methylenetetrahydrofolate <=> Dihydrofolate + dTMP (R02101, EC 2.1.1.45). Catalysed by thymidylate synthase: LDL65_09555.
Step 5: dTMP => dTDP. ATP + dTMP <=> ADP + dTDP (R02094, EC 2.7.4.9). Catalysed by dTMP kinase: tmk (LDL65_03770).
Step 6: dTDP <=> dTTP. ATP + dTDP <=> ADP + dTTP (R02093, EC 2.7.4.6). Catalysed by nucleoside-diphosphate kinase: ndk.

Guanine ribonucleotide biosynthesis, IMP => GDP,GTP (module M00050, complete in this genome)
Step 1: IMP => Xanthosine 5'-phosphate. IMP + NAD+ + H2O <=> Xanthosine 5'-phosphate + NADH + H+ (R01130, EC 1.1.1.205). Catalysed by IMP dehydrogenase: guaB (LDL65_05780).
Step 2: Xanthosine 5'-phosphate => GMP. ATP + Xanthosine 5'-phosphate + Ammonia <=> AMP + Diphosphate + GMP (R01230, EC 6.3.5.2). Catalysed by GMP synthase (glutamine-hydrolysing): guaA (LDL65_05775). Alternatively: ATP + Xanthosine 5'-phosphate + L-Glutamine + H2O <=> AMP + Diphosphate + GMP + L-Glutamate (R01231, EC 6.3.5.2). Catalysed by GMP synthase (glutamine-hydrolysing): guaA.
Step 3: GMP <=> GDP. ATP + GMP <=> ADP + GDP (R00332, EC 2.7.4.8). Catalysed by guanylate kinase: gmk (LDL65_10425).
Step 4: GDP <=> GTP. ATP + GDP <=> ADP + GTP (R00330, EC 2.7.4.6). Catalysed by nucleoside-diphosphate kinase: ndk.

Pyrimidine ribonucleotide biosynthesis, UMP => UDP/UTP,CDP/CTP (module M00052, complete in this genome)
Step 1: UMP <=> UDP. ATP + UMP <=> ADP + UDP (R00158, EC 2.7.4.22). Catalysed by uridylate kinase: pyrH (LDL65_17480).
Step 2: UDP <=> UTP. ATP + UDP <=> ADP + UTP (R00156, EC 2.7.4.6). Catalysed by nucleoside-diphosphate kinase: ndk.
Step 3: UTP => CTP. ATP + UTP + Ammonia <=> ADP + Orthophosphate + CTP (R00571, EC 6.3.4.2). Catalysed by CTP synthase: LDL65_17560. Alternatively: ATP + UTP + L-Glutamine + H2O <=> ADP + Orthophosphate + CTP + L-Glutamate (R00573, EC 6.3.4.2). Catalysed by CTP synthase: LDL65_17560.
Step 4: CTP <=> CDP. ATP + CDP <=> ADP + CTP (R00570, EC 2.7.4.6). Catalysed by nucleoside-diphosphate kinase: ndk.

Adenine ribonucleotide degradation, AMP => Urate (module M00958, complete in this genome)
Step 1: AMP => IMP. Reaction R00181. No gene is listed for this step.
Step 2: IMP => Inosine. IMP + H2O <=> Inosine + Orthophosphate (R01126, EC 3.1.3.5, 3.1.3.-). Catalysed by 5'-nucleotidase: LDL65_19740; 5'/3'-nucleotidase: surE (LDL65_17610); GMP/IMP 5'-nucleotidase: yrfG (LDL65_12630).
Step 3: From the substrate of step 1: AMP => Adenosine. AMP + H2O <=> Adenosine + Orthophosphate (R00183, EC 3.1.3.5). Catalysed by 5'-nucleotidase: LDL65_19740; 5'/3'-nucleotidase: surE.
Step 4: Adenosine => Inosine. Adenosine + H2O <=> Inosine + Ammonia (R01560, EC 3.5.4.4). Catalysed by purine-nucleoside/S-methyl-5'-thioadenosine phosphorylase / adenosine deaminase: pgeF (LDL65_14805), pgeF (LDL65_15215).
Step 5: Inosine <=> Hypoxanthine. Inosine + Orthophosphate <=> Hypoxanthine + alpha-D-Ribose 1-phosphate (R01863, EC 2.4.2.1). Catalysed by purine-nucleoside/S-methyl-5'-thioadenosine phosphorylase / adenosine deaminase: pgeF; purine/pyrimidine-nucleoside phosphorylase: LDL65_02170.
Step 6: Hypoxanthine => Xanthine. Hypoxanthine + NAD+ + H2O <=> Xanthine + NADH + H+ (R01768, EC 1.17.1.4). Catalysed by xanthine dehydrogenase YagR molybdenum-binding subunit: LDL65_07220; xanthine dehydrogenase YagS FAD-binding subunit: LDL65_07225; xanthine dehydrogenase small subunit: xdhA (LDL65_03110); xanthine dehydrogenase large subunit: xdhB (LDL65_03115); xanthine dehydrogenase YagT iron-sulfur-binding subunit: LDL65_07230.
Step 7: Xanthine => Urate. Xanthine + NAD+ + H2O <=> Urate + NADH + H+ (R02103, EC 1.17.1.4). Catalysed by xanthine dehydrogenase YagR molybdenum-binding subunit: LDL65_07220; xanthine dehydrogenase YagS FAD-binding subunit: LDL65_07225; xanthine dehydrogenase small subunit: xdhA; xanthine dehydrogenase large subunit: xdhB; xanthine dehydrogenase YagT iron-sulfur-binding subunit: LDL65_07230.

Adenine ribonucleotide biosynthesis, IMP => ADP,ATP (module M00049, complete in this genome)
Step 1: IMP => N6-(1,2-Dicarboxyethyl)-AMP. GTP + IMP + L-Aspartate <=> GDP + Orthophosphate + N6-(1,2-Dicarboxyethyl)-AMP (R01135, EC 6.3.4.4). Catalysed by adenylosuccinate synthase: LDL65_13875.
Step 2: N6-(1,2-Dicarboxyethyl)-AMP => AMP. N6-(1,2-Dicarboxyethyl)-AMP <=> Fumarate + AMP (R01083, EC 4.3.2.2). Catalysed by adenylosuccinate lyase: purB (LDL65_28290).
Step 3: AMP <=> ADP. ATP + AMP <=> 2 ADP (R00127, EC 2.7.4.3). Catalysed by adenylate kinase: adk (LDL65_17335).
Step 4: ADP <=> ATP. ATP + NDP <=> ADP + Nucleoside triphosphate (R00331, EC 2.7.4.6). Catalysed by nucleoside-diphosphate kinase: ndk.

Guanine ribonucleotide degradation, GMP => Urate (module M00959, complete in this genome)
Step 1: GMP => Guanosine. GMP + H2O <=> Guanosine + Orthophosphate (R01227, EC 3.1.3.5, 3.1.3.-). Catalysed by 5'-nucleotidase: LDL65_19740; 5'/3'-nucleotidase: surE; GMP/IMP 5'-nucleotidase: yrfG.
Step 2: Guanosine <=> Guanine. Guanosine + Orthophosphate <=> Guanine + alpha-D-Ribose 1-phosphate (R02147, EC 2.4.2.1). Catalysed by purine-nucleoside/S-methyl-5'-thioadenosine phosphorylase / adenosine deaminase: pgeF; purine/pyrimidine-nucleoside phosphorylase: LDL65_02170.
Step 3: Guanine => Xanthine. Guanine + H2O <=> Xanthine + Ammonia (R01676, EC 3.5.4.3). Catalysed by guanine deaminase: guaD (LDL65_03125).
Step 4: Xanthine => Urate. Reaction R02103 (LDL65_07220, LDL65_07225, xdhA, xdhB, LDL65_07230), as in step 7 of module M00958.

Further reactions
* AMP => Adenine. AMP + H2O <=> Adenine + D-Ribose 5-phosphate (R00182, EC 3.2.2.4). Catalysed by AMP nucleosidase: amn (LDL65_07400); pyrimidine/purine-5'-nucleotide nucleosidase: ppnN (LDL65_19325).
* Adenine <=> AMP. AMP + Diphosphate <=> Adenine + 5-Phospho-alpha-D-ribose 1-diphosphate (R00190, EC 2.4.2.7). Catalysed by adenine phosphoribosyltransferase: LDL65_03015.
* Adenine => Hypoxanthine. Adenine + H2O <=> Hypoxanthine + Ammonia (R01244, EC 3.5.4.2). Catalysed by adenine deaminase: LDL65_14560.
* Hypoxanthine => IMP. IMP + Diphosphate <=> Hypoxanthine + 5-Phospho-alpha-D-ribose 1-diphosphate (R01132, EC 2.4.2.8). Catalysed by hypoxanthine phosphoribosyltransferase: LDL65_15815.
* dGTP => Deoxyguanosine. dGTP + H2O <=> Deoxyguanosine + Triphosphate (R01856, EC 3.1.5.1). Catalysed by dGTPase: LDL65_19895.
* dGMP => Deoxyguanosine. dGMP + H2O <=> Deoxyguanosine + Orthophosphate (R01968, EC 3.1.3.5). Catalysed by 5'-nucleotidase: LDL65_19740; 5'/3'-nucleotidase: surE.
* Guanine => GMP. GMP + Diphosphate <=> Guanine + 5-Phospho-alpha-D-ribose 1-diphosphate (R01229, EC 2.4.2.22, 2.4.2.8). Catalysed by hypoxanthine phosphoribosyltransferase: LDL65_15815; xanthine phosphoribosyltransferase: LDL65_10275.
* dGMP <=> dGDP. ATP + dGMP <=> ADP + dGDP (R02090, EC 2.7.4.8). Catalysed by guanylate kinase: gmk.
* CMP => Cytosine. CMP + H2O <=> Cytosine + D-Ribose 5-phosphate (R00510, EC 3.2.2.10). Catalysed by pyrimidine/purine-5'-nucleotide nucleosidase: ppnN.
* Cytosine => Uracil. Cytosine + H2O <=> Uracil + Ammonia (R00974, EC 3.5.4.1). Catalysed by cytosine/creatinine deaminase: codA (LDL65_20930).
* Uracil => UMP. UMP + Diphosphate <=> Uracil + 5-Phospho-alpha-D-ribose 1-diphosphate (R00966, EC 2.4.2.9). Catalysed by uracil phosphoribosyltransferase: upp (LDL65_15810); pyrimidine operon attenuation protein / uracil phosphoribosyltransferase: pyrR (LDL65_09290).
* UMP => Uridine. UMP + H2O <=> Uridine + Orthophosphate (R00963, EC 3.1.3.5). Catalysed by 5'-nucleotidase: LDL65_19740; 5'/3'-nucleotidase: surE.
* UMP => Uracil. UMP + H2O <=> Uracil + D-Ribose 5-phosphate (R12955, EC 3.2.2.10). Catalysed by pyrimidine/purine-5'-nucleotide nucleosidase: ppnN.
* Uridine <=> Uracil. Uridine + Orthophosphate <=> Uracil + alpha-D-Ribose 1-phosphate (R01876, EC 2.4.2.2). Catalysed by purine/pyrimidine-nucleoside phosphorylase: LDL65_02170.
* CMP => Cytidine. CMP + H2O <=> Cytidine + Orthophosphate (R00511, EC 3.1.3.5). Catalysed by 5'-nucleotidase: LDL65_19740; 5'/3'-nucleotidase: surE.
* CMP <=> CDP. ATP + CMP <=> ADP + CDP (R00512, EC 2.7.4.25). Catalysed by CMP/dCMP kinase: cmk (LDL65_19465).
* Cytidine <=> Cytosine. Cytidine + Orthophosphate <=> Cytosine + alpha-D-Ribose 1-phosphate (R02296, EC 2.4.2.2). Catalysed by purine/pyrimidine-nucleoside phosphorylase: LDL65_02170.
* dUMP => dUDP. ATP + dUMP <=> ADP + dUDP (R02098, EC 2.7.4.9). Catalysed by dTMP kinase: tmk.
* dUMP => Deoxyuridine. dUMP + H2O <=> Deoxyuridine + Orthophosphate (R02102, EC 3.1.3.5). Catalysed by 5'-nucleotidase: LDL65_19740; 5'/3'-nucleotidase: surE.
* dCMP => Deoxycytidine. dCMP + H2O <=> Deoxycytidine + Orthophosphate (R01664, EC 3.1.3.5). Catalysed by 5'-nucleotidase: LDL65_19740; 5'/3'-nucleotidase: surE.
* dCMP <=> dCDP. ATP + dCMP <=> ADP + dCDP (R01665, EC 2.7.4.25). Catalysed by CMP/dCMP kinase: cmk.
* dCTP => dUTP. dCTP + H2O <=> dUTP + Ammonia (R02325, EC 3.5.4.13). Catalysed by dCTP deaminase: dcd (LDL65_17635).
* dTMP => Thymidine. dTMP + H2O <=> Thymidine + Orthophosphate (R01569, EC 3.1.3.5). Catalysed by 5'-nucleotidase: LDL65_19740; 5'/3'-nucleotidase: surE.
* dTMP => Thymine. dTMP + H2O <=> Thymine + 2-Deoxy-D-ribose 1-phosphate (R12956, EC 3.2.2.10). Catalysed by pyrimidine/purine-5'-nucleotide nucleosidase: ppnN.
* Thymidine <=> Thymine. Thymidine + Orthophosphate <=> Thymine + 2-Deoxy-D-ribose 1-phosphate (R01570, EC 2.4.2.2). Catalysed by purine/pyrimidine-nucleoside phosphorylase: LDL65_02170.
* dTTP => dTMP. dTTP + H2O <=> dTMP + Diphosphate (R11323, EC 3.6.1.9, 3.6.1.-). Catalysed by nucleoside triphosphate diphosphatase: mazG (LDL65_02690); nucleoside triphosphate pyrophosphatase: LDL65_15645.
* Adenosine <=> Adenine. Adenosine + Orthophosphate <=> Adenine + alpha-D-Ribose 1-phosphate (R01561, EC 2.4.2.1). Catalysed by purine-nucleoside/S-methyl-5'-thioadenosine phosphorylase / adenosine deaminase: pgeF; purine/pyrimidine-nucleoside phosphorylase: LDL65_02170.
* Xanthine => Xanthosine 5'-phosphate. Xanthosine 5'-phosphate + Diphosphate <=> Xanthine + 5-Phospho-alpha-D-ribose 1-diphosphate (R02142, EC 2.4.2.22, 2.4.2.8). Catalysed by hypoxanthine phosphoribosyltransferase: LDL65_15815; xanthine phosphoribosyltransferase: LDL65_10275.
* Xanthosine 5'-phosphate => Xanthosine. Xanthosine 5'-phosphate + H2O <=> Xanthosine + Orthophosphate (R02719, EC 3.1.3.5). Catalysed by 5'-nucleotidase: LDL65_19740; 5'/3'-nucleotidase: surE.
* Xanthosine <=> Xanthine. Xanthosine + Orthophosphate <=> Xanthine + alpha-D-Ribose 1-phosphate (R02297, EC 2.4.2.1). Catalysed by purine/pyrimidine-nucleoside phosphorylase: LDL65_02170.
* ATP => AMP. ATP + H2O <=> AMP + Diphosphate (R00087, EC 3.6.1.9). Catalysed by nucleoside triphosphate diphosphatase: mazG.
* GTP => GMP. GTP + H2O <=> GMP + Diphosphate (R00426, EC 3.6.1.9). Catalysed by nucleoside triphosphate diphosphatase: mazG.
* UTP => UMP. UTP + H2O <=> UMP + Diphosphate (R00662, EC 3.6.1.9, 3.6.1.-). Catalysed by nucleoside triphosphate diphosphatase: mazG; nucleoside triphosphate pyrophosphatase: LDL65_15645; UTP pyrophosphatase: LDL65_08970.
* CTP => CMP. CTP + H2O <=> CMP + Diphosphate (R00515, EC 3.6.1.9, 3.6.1.-). Catalysed by nucleoside triphosphate diphosphatase: mazG; nucleoside triphosphate pyrophosphatase: LDL65_15645.
* XTP => Xanthosine 5'-phosphate. XTP + H2O <=> Xanthosine 5'-phosphate + Diphosphate (R02720, EC 3.6.1.66). Catalysed by XTP/dITP diphosphohydrolase: rdgB (LDL65_09350).
* dIDP <=> dITP. ATP + dIDP <=> ADP + dITP (R03530, EC 2.7.4.6). Catalysed by nucleoside-diphosphate kinase: ndk.
* dITP => 2'-Deoxyinosine 5'-phosphate. dITP + H2O <=> 2'-Deoxyinosine 5'-phosphate + Diphosphate (R03531, EC 3.6.1.66). Catalysed by XTP/dITP diphosphohydrolase: rdgB.
* 2'-Deoxyinosine 5'-phosphate => Deoxyinosine. 2'-Deoxyinosine 5'-phosphate + H2O <=> Deoxyinosine + Orthophosphate (R12958, EC 3.1.3.5). Catalysed by 5'-nucleotidase: LDL65_19740; 5'/3'-nucleotidase: surE.
* IDP <=> ITP. ATP + IDP <=> ADP + ITP (R00722, EC 2.7.4.6). Catalysed by nucleoside-diphosphate kinase: ndk.
* dAMP <=> dADP. ATP + dAMP <=> ADP + dADP (R01547, EC 2.7.4.3). Catalysed by adenylate kinase: adk.
* dAMP => Deoxyadenosine. dAMP + H2O <=> Deoxyadenosine + Orthophosphate (R02088, EC 3.1.3.5). Catalysed by 5'-nucleotidase: LDL65_19740; 5'/3'-nucleotidase: surE.

Modules complete in this genome
* Adenine ribonucleotide biosynthesis, IMP => ADP,ATP (M00049)
* Guanine ribonucleotide biosynthesis, IMP => GDP,GTP (M00050)
* Pyrimidine ribonucleotide biosynthesis, UMP => UDP/UTP,CDP/CTP (M00052)
* Deoxyribonucleotide biosynthesis, ADP/GDP/CDP/UDP => dATP/dGTP/dCTP/dUTP (M00053)
* Pyrimidine deoxyribonucleotide biosynthesis, UDP => dTTP (M00938)
* Guanine ribonucleotide degradation, GMP => Urate (M00959)
* Adenine ribonucleotide degradation, AMP => Urate (M00958)
